Histidine metabolism in Saccharomyces cerevisiae S288C
Subsystem of S. cerevisiae genome-scale model (behzadk/ParaGEM), a genome-scale metabolic model of Saccharomyces cerevisiae S288C. It holds 9 reactions and 7 genes.

1. ATP phosphoribosyltransferase (HIS1), EC 2.4.2.17
   5-phospho-alpha-D-ribose 1-diphosphate_C5H13O14P3 + ATP_C10H16N5O13P3 => 1-(5-phospho-D-ribosyl)-ATP_C15H25N5O20P4 + diphosphate_H4O7P2  (cytoplasm)
   Genes: HIS1 [YER055C]

2. Phosphoribosyl-ATP pyrophosphohydrolase (HIS4_1), EC 3.6.1.31
   1-(5-phospho-D-ribosyl)-ATP_C15H25N5O20P4 => diphosphate_H4O7P2 + phosphoribosyl-AMP_C15H23N5O14P2  (cytoplasm)
   Genes: HIS4 [YCL030C]

3. Phosphoribosyl-AMP cyclohydrolase (HIS4_2), EC 3.5.4.19
   phosphoribosyl-AMP_C15H23N5O14P2 => 1-(5-phospho-D-ribosyl)-5-[(5-phospho-D-ribosylamino)methylideneamino]imidazole-4-carboxamide_C15H25N5O15P2  (cytoplasm)
   Genes: HIS4 [YCL030C]

4. 1-(5-phosphoribosyl)-5-[(5-phosphoribosylamino)methylideneamino] imidazole-4-carboxamide isomerase (HIS6), EC 5.3.1.16
   1-(5-phospho-D-ribosyl)-5-[(5-phospho-D-ribosylamino)methylideneamino]imidazole-4-carboxamide_C15H25N5O15P2 => 5-[(5-phospho-1-deoxy-D-ribulos-1-ylamino)methylideneamino]-1-(5-phospho-D-ribosyl)imidazole-4-carboxamide_C15H25N5O15P2  (cytoplasm)
   Genes: HIS6 [YIL020C]

5. Imidazole glycerol phosphate synthase hisHF (HIS7), EC 2.4.2.-
   5-[(5-phospho-1-deoxy-D-ribulos-1-ylamino)methylideneamino]-1-(5-phospho-D-ribosyl)imidazole-4-carboxamide_C15H25N5O15P2 + L-glutamine_C5H10N2O3 => 5-amino-1-(5-phospho-D-ribosyl)imidazole-4-carboxamide_C9H15N4O8P + D-erythro-1-(imidazol-4-yl)glycerol 3-phosphate_C6H11N2O6P + L-glutamate_C5H9NO4  (cytoplasm)
   Genes: HIS7 [YBR248C]

6. Imidazoleglycerol-phosphate dehydratase (HIS3), EC 4.2.1.19
   D-erythro-1-(imidazol-4-yl)glycerol 3-phosphate_C6H11N2O6P => 3-(imidazol-4-yl)-2-oxopropyl phosphate_C6H9N2O5P  (cytoplasm)
   Genes: HIS3 [YOR202W]

7. Histidinol-phosphate aminotransferase (HIS5), EC 2.6.1.9
   3-(imidazol-4-yl)-2-oxopropyl phosphate_C6H9N2O5P + L-glutamate_C5H9NO4 => 2-oxoglutarate_C5H6O5 + L-histidinol phosphate_C6H12N3O4P  (cytoplasm)
   Genes: HIS5 [YIL116W]

8. Histidinol-phosphatase (HIS2), EC 3.1.3.15
   L-histidinol phosphate_C6H12N3O4P => L-histidinol_C6H11N3O + phosphate_H3O4P  (cytoplasm)
   Genes: HIS2 [YFR025C]

9. Histidinol dehydrogenase (HIS4_3), EC 1.1.1.23
   L-histidinol_C6H11N3O + 2 NAD(+)_C21H27N7O14P2 => L-histidine_C6H9N3O2 + 2 NADH_C21H29N7O14P2  (cytoplasm)
   Genes: HIS4 [YCL030C]